Cardiolipin Biosynthesis CL(10:0/15:0/18:1(11Z)/23:1(9Z)) (PW004839)

Organism: Saccharomyces cerevisiae S288C
Source: YMDB

Reactions of these enzymes among the pathway's metabolites:
1. PA(10:0/15:0) + Hydrogen Ion + Cytidine triphosphate => Pyrophosphate + CDP-DG(10:0/15:0); enzyme: Phosphatidate cytidylyltransferase (CDS1), Phosphatidate cytidylyltransferase, mitochondrial (TAM41)
2. CDP-DG(10:0/15:0) + Glycerol 3-phosphate => PGP(16:0/16:0) + Hydrogen Ion + Cytidine monophosphate; enzyme: CDP-diacylglycerol--glycerol-3-phosphate 3-phosphatidyltransferase (PGS1)
3. PGP(16:0/16:0) + water => phosphate + PG(16:0/16:0); enzyme: Phosphatidylglycerophosphatase GEP4, mitochondrial (GEP4)
4. PG(16:0/16:0) + CDP-DG(18:1(11Z)/23:1(9Z)) => Cytidine monophosphate + Hydrogen Ion + CL(10:0/15:0/18:1(11Z)/23:1(9Z)); enzyme: Cardiolipin synthase (CRD1)
5. CL(10:0/15:0/18:1(11Z)/23:1(9Z)) => 1-MLCL(0:0/16:0/16:0/16:0); enzyme: Cld1p (N1P9W4)
6. 2-MLCL(16:0/16:0/16:0/0:0) => CL(10:0/15:0/18:1(11Z)/23:1(9Z)); enzyme: Taz1p (N1NWI7)

Proteins:
Probable 1-acyl-sn-glycerol-3-phosphate acyltransferase (SLC1, YDL052C, P33333); Glycerol-3-phosphate O-acyltransferase 1 (GPT1, YBL011W, P32784); Glycerol-3-phosphate O-acyltransferase 2 (GPT2, YKR067W, P36148); Lysophospholipid acyltransferase (ALE1, YOR175C, Q08548); CDP-diacylglycerol--glycerol-3-phosphate 3-phosphatidyltransferase (PGS1, YCL004W, P25578); Phosphatidate cytidylyltransferase (CDS1, YBR029C, P38221); Cardiolipin synthase (CRD1, YDL142C, Q07560); Lipase 5 (TGL5, YOR081C, Q12043); Lipase 4 (TGL4, YKR089C, P36165); Phosphatidylglycerophosphatase GEP4, mitochondrial (GEP4, YHR100C, P38812); Taz1p (N1NWI7); Cld1p (N1P9W4); Mitochondrial distribution and morphology protein 35 (MDM35, YKL053C-A, O60200); Mitochondrial distribution and morphology protein 10 (MDM10, YAL010C, P18409); Maintenance of mitochondrial morphology protein 1 (MMM1, YLL006W, P41800); Mitochondrial distribution and morphology protein 34 (MDM34, YGL219C, P53083); Phosphatidate cytidylyltransferase, mitochondrial (TAM41, YGR046W, P53230); Protein UPS1, mitochondrial (UPS1, YLR193C, Q05776); Lysophosphatidic acid:oleoyl-CoA acyltransferase 1 (LOA1, YPR139C, Q06508); Mitochondrial distribution and morphology protein 12 (MDM12, YOL009C, Q92328)

Metabolites:
Coenzyme A; Glycerol 3-phosphate; Pyrophosphate; LPA(16:0/0:0); Cytidine triphosphate; Palmityl-CoA; Dihydroxyacetone phosphate; Cytidine monophosphate; NADPH; NADP; hexadec-2-enoyl-CoA; palmitoyl-CoA; hydron; water; phosphate; PA(16:0/16:1(9Z)); CL(10:0/15:0/18:1(11Z)/23:1(9Z)); 1-MLCL(0:0/16:0/16:0/16:0); 2-MLCL(16:0/16:0/16:0/0:0); CDP-DG(10:0/15:0); CDP-DG(18:1(11Z)/23:1(9Z)); PA(10:0/15:0); PGP(16:0/16:0); PG(16:0/16:0); Glycerone phosphate